One subsystem of Lreu_ca_gp_0531 (Lactobacillus_reuteri_MM41A_GEM), a genome-scale metabolic model of Limosilactobacillus reuteri: 9 reactions and 6 genes.
The model file names no subsystems; reactions are grouped by the subsystem or pathway that their identifiers have in BiGG, VMH, KEGG or MetaCyc, so a group may be only a fragment of its pathway.

reaction | equation | compartment | EC | gene rule | PMID
Deoxycytidine kinase | ATP + Deoxycytidine → ADP + DCMP + H+ | cytosol | 2.7.1.145, 2.7.1.213, 2.7.1.74 | G_MBLCLPDI_01425 | -
NAD kinase  GTP | GTP + NAD+ → GDP + H+ + NADP+ | cytosol | 2.7.1.23 | G_MBLCLPDI_00649 | -
NAD kinase  dATP | DATP + NAD+ → DADP + H+ + NADP+ | cytosol | 2.7.1.23 | G_MBLCLPDI_00649 | -
NAD kinase  dGTP | DGTP + NAD+ → DGDP + H+ + NADP+ | cytosol | 2.7.1.23 | G_MBLCLPDI_00649 | -
NAD kinase  dCTP | DCTP + NAD+ → DCDP + H+ + NADP+ | cytosol | 2.7.1.23 | G_MBLCLPDI_00649 | -
NAD kinase  dTTP | DTTP + NAD+ → DTDP + H+ + NADP+ | cytosol | 2.7.1.23 | G_MBLCLPDI_00649 | -
Phosphoribosylformylglycinamidine synthase | ATP + N2-Formyl-N1-(5-phospho-D-ribosyl)glycinamide + L-Glutamine + H2O → ADP + 2-(Formamido)-N1-(5-phospho-D-ribosyl)acetamidine + L-Glutamate + 2 H+ + Phosphate | cytosol | 6.3.5.3 | G_MBLCLPDI_00144 and G_MBLCLPDI_00145 and G_MBLCLPDI_00146 | -
Phosphoribosylaminoimidazole synthetase | ATP + 2-(Formamido)-N1-(5-phospho-D-ribosyl)acetamidine → ADP + 5-amino-1-(5-phospho-D-ribosyl)imidazole + H+ + Phosphate | cytosol | 6.3.3.1 | G_MBLCLPDI_00148 | -
Uricase | 2 H2O + O2 + Urate → Allantoin + CO2 + Hydrogen peroxide | cytosol | 1.7.3.3 | - | -

Subsystem: Nucleotides and nucleic acids